Lactobacillus plantarum strain RI-190 (Tjmoutinho/Lactobacillus): Glutathione metabolism
Organism: Lactiplantibacillus plantarum
5 reactions and 5 genes.
The model file names no subsystems; reactions are grouped by the subsystem or pathway that their identifiers have in BiGG, VMH, KEGG or MetaCyc, so a group may be only a fragment of its pathway.

1. L-cysteinylglycine dipeptidase, EC 3.4.11.1, 3.4.11.2, 3.4.11.23
   H2O + Cys-Gly ⇌ Glycine + L-Cysteine  (cytosol)
   Genes: 1590_._361_._peg_._1410 or 1590_._361_._peg_._2040

2. gamma-L-Glutamyl-L-cysteine:glycine ligase (ADP-forming), EC 6.3.2.3
   ATP + Glycine + gamma-Glutamylcysteine → ADP + Phosphate + GSH + H+  (cytosol)
   Genes: 1590_._361_._peg_._2329

3. Glutathione:hydrogen-peroxide oxidoreductase, EC 1.11.1.9
   H2O2 + 2 GSH → 2 H2O + Oxidized glutathione  (cytosol)
   Genes: 1590_._361_._peg_._1379 or 1590_._361_._peg_._1379

4. Thiosulfate:thiol sulfurtransferase, EC 2.8.1.3
   2 GSH + H2S2O3 ⇌ H+ + Sulfite + Oxidized glutathione + H2S  (cytosol)
   Genes: 1590_._361_._peg_._2098

5. L-Glutamate:L-cysteine gamma-ligase (ADP-forming), EC 6.3.2.2
   ATP + L-Glutamate + L-Cysteine → ADP + Phosphate + H+ + gamma-Glutamylcysteine  (cytosol)
   Genes: 1590_._361_._peg_._2329

Genes: 1590_._361_._peg_._2329, 1590_._361_._peg_._1410, 1590_._361_._peg_._2040, 1590_._361_._peg_._1379, 1590_._361_._peg_._2098